Peptidoglycan Metabolism in Blautia hydrogenotrophica DSM 10507
Subsystem of Blautia hydrogenotrophica DSM 10507 (cgj-tang/MAMBO_MCMC_run), a genome-scale metabolic model of Blautia hydrogenotrophica DSM 10507. It holds 4 reactions and 3 genes.
The model file names no subsystems; reactions are grouped by the subsystem or pathway that their identifiers have in BiGG, VMH, KEGG or MetaCyc, so a group may be only a fragment of its pathway.

1. glutamine synthetase (uaaAgld) (GLNSP1), EC 6.3.1.2
   ATP + Ammonium + Undecaprenyl-diphospho-N-acetylmuramoyl-(N-acetylglucosamine)-L-alanyl-D-glutamyl-L-lysyl-D-alanyl-D-alanine → ADP + proton + hydrogenphosphate + Undecaprenyl-diphospho-N-acetylmuramoyl-(N-acetylglucosamine)-L-alanyl-D-glutaminyl-L-lysyl-D-alanyl-D-alanine  (cytosol)
   Genes: 0000000.0.peg.516 [g385]

2. phospho-N-acetylmuramoyl-pentapeptide-transferase (gamma-glutamate) (PAPPT2), EC 2.7.8.13
   UDP-N-acetylmuramoyl-L-alanyl-gamma-D-glutamyl-L-lysyl-D-alanyl-D-alanine + Undecaprenyl phosphate → Undecaprenyl-diphospho-N-acetylmuramoyl-L-alanyl-gamma-D-glutamyl-L-lysyl-D-alanyl-D-alanine + UMP  (cytosol)
   Genes: 0000000.0.peg.2744 [g569]

3. UDP-N-acetylglucosamine-N-acetylmuramyl-(pentapeptide)pyrophosphoryl-undecaprenol N-acetylglucosamine transferase (UAGPT2), EC 2.4.1.227
   Undecaprenyl-diphospho-N-acetylmuramoyl-L-alanyl-gamma-D-glutamyl-L-lysyl-D-alanyl-D-alanine + UDP-N-acetyl-alpha-D-glucosamine(2-) → proton + Undecaprenyl-diphospho-N-acetylmuramoyl-(N-acetylglucosamine)-L-alanyl-gamma-D-glutamyl-L-lysyl-D-alanyl-D-alanine + UDP  (cytosol)
   Genes: 0000000.0.peg.1415 [g742]

4. glutamine synthetase (uaaGgla) (GLNSP2), EC 6.3.1.2
   ATP + Ammonium + Undecaprenyl-diphospho-N-acetylmuramoyl-(N-acetylglucosamine)-L-alanyl-gamma-D-glutamyl-L-lysyl-D-alanyl-D-alanine → ADP + proton + hydrogenphosphate + Undecaprenyl-diphospho-N-acetylmuramoyl-(N-acetylglucosamine)-L-alanyl-D-isoglutaminyl-L-lysyl-D-alanyl-D-alanine  (cytosol)
   Genes: 0000000.0.peg.516 [g385]

Genes: 0000000.0.peg.516, 0000000.0.peg.2744, 0000000.0.peg.1415